One subsystem of Roseibacterium-elongatum (paromita98/RECONSTRUCTION-OF-GENOME-SCALE-METABOLIC-MODEL), a genome-scale metabolic model of Roseicyclus elongatus: 5 reactions and 2 genes.

1. alpha,alpha-Trehalose-6-phosphate phosphoglucohydrolase, EC 3.2.1.93
   H2O + Trehalose 6-phosphate => D-Glucose + D-glucose-6-phosphate  (cytosol)
   Genes: NZ_CP004372_1_2685409_2683859 or NZ_CP004372_1_2940575_2938971

2. ATP:D-glucose 6-phosphotransferase, EC 2.7.1.1, 2.7.1.2
   D-Glucose + ATP => H+ + ADP + D-glucose-6-phosphate  (cytosol)

3. R06113, EC 3.2.1.93
   H2O + Trehalose 6-phosphate => beta-D-Glucose + beta-D-Glucose 6-phosphate  (cytosol)
   Genes: NZ_CP004372_1_2685409_2683859 or NZ_CP004372_1_2940575_2938971

4. ATP:beta-D-glucose 6-phosphotransferase, EC 2.7.1.1, 2.7.1.2
   beta-D-Glucose + ATP => H+ + ADP + beta-D-Glucose 6-phosphate  (cytosol)

5. ATP:alpha-D-glucose 6-phosphotransferase, EC 2.7.1.1, 2.7.1.2
   ATP + ALPHA-D-GLUCOSE => H+ + ADP + 6-O-phosphonato-alpha-D-glucopyranose  (cytosol)

Subsystem: trehalose degradation I (low osmolarity)